iCR744 (opencobra/m_model_collection): Aromatic Compound degradation
Organism: an organism or community that the file does not name
9 reactions and 9 genes.
The model file names no subsystems; reactions are grouped by the subsystem or pathway that their identifiers have in BiGG, VMH, KEGG or MetaCyc, so a group may be only a fragment of its pathway.

1. 4-hydroxybenzoylCoA reducatse
   fdxr-4:2 + 4hbcoa + 2 h → h2o + fdxo-4:2 + benzcoa  (cytoplasm)

2. benzoate CoA ligase, EC 6.2.1.25
   bz + atp + coa ⇌ ppi + amp + benzcoa  (cytoplasm)
   Genes: Rfer_3454 or Rfer_0216

3. benzylsuccinate CoA-transferase, EC 2.8.3.15
   bzsucc + succoa ⇌ bzsuccoa + succ  (cytoplasm)
   Genes: Rfer_4167 and Rfer_4069

4. benzylsuccinyl-CoA dehydrogenase
   fad + bzsuccoa ⇌ fadh2 + phitcoa  (cytoplasm)
   Genes: Rfer_3689

5. Cyclohexa-1,5-dienecarbonyl-CoA hydro-lyase, EC 4.2.1.100
   h2o + ch15deccoa ⇌ 6hch1eccoa  (cytoplasm)
   Genes: Rfer_4068

6. 6-hydroxycyclohex-1-ene-1-carbonyl CoA dehydrogenase, EC 1.1.1.368
   nad + 6hch1eccoa ⇌ 6occhcoa + h + nadh  (cytoplasm)
   Genes: Rfer_2783

7. 6-oxo-cyclohex-1-ene-carbonyl-CoA hydrolase, EC 3.7.1.21
   2 h2o + 6occhcoa ⇌ 3hpimcoa + h  (cytoplasm)
   Genes: Rfer_2591

8. 3-hydroxypimeloyl-CoA dehydrogenase, EC 1.1.1.259, 1.1.1.35
   3hpimcoa + nad ⇌ h + 3opimcoa + nadh  (cytoplasm)
   Genes: Rfer_2272

9. oxopimelylcoa:glutarylcoa acyltransferase, EC 2.3.1, 2.3.1.16
   3opimcoa + coa ⇌ glutcoa + accoa  (cytoplasm)

Genes: Rfer_2272, Rfer_3454, Rfer_0216, Rfer_3689, Rfer_4167, Rfer_4069, Rfer_4068, Rfer_2783, Rfer_2591